Reactions with no subsystem in Denitrovibrio acetiphilus DSM 12809 (part 2 of 2)
Subsystem of KBase model GCF_000025725.1, a genome-scale metabolic model of Denitrovibrio acetiphilus DSM 12809. It holds 201 reactions and 171 genes.

reaction | equation | compartment | EC | gene rule | PMID
rxn05444_c0: 15-methyl-trans-hexa-dec-2-enoyl-ACP:NAD+ oxidoreductase (A-specific) | NADH + H+ + 15-methyl-trans-hexa-dec-2-enoyl-ACP => NAD + 15-methyl-hexa-decanoyl-ACP | cytosol | 1.3.1.0 | DACET_RS14655 | -
rxn05410_c0: 4-methyl-3-oxo-pentanoyl-ACP:NADP+ oxidoreductase | NADPH + H+ + 4-methyl-3-oxo-pentanoyl-ACP <=> NADP + 4-methyl-3-hydroxy-pentanoyl-ACP | cytosol | 1.1.1.0 | DACET_RS10100 and DACET_RS15190 and DACET_RS00205 | -
rxn05360_c0: 4-methyl-3-oxo-hexanoyl-ACP:NADP+ oxidoreductase | NADPH + H+ + 4-methyl-3-oxo-hexanoyl-ACP <=> NADP + 4-methyl-3-hydroxy-hexanoyl-ACP | cytosol | 1.1.1.0 | DACET_RS10100 and DACET_RS15190 and DACET_RS00205 | -
rxn05361_c0: 4-methyl-3-hydroxy-hexanoyl-ACP hydro-lyase | 4-methyl-3-hydroxy-hexanoyl-ACP => H2O + 4-methyl-trans-hex-2-enoyl-ACP | cytosol | 4.2.1.0 | - | -
rxn05433_c0: 4-methyl-trans-hex-2-enoyl-ACP:NAD+ oxidoreductase (A-specific) | NADH + H+ + 4-methyl-trans-hex-2-enoyl-ACP => NAD + 4-methyl-hexanoyl-ACP | cytosol | 1.3.1.0 | DACET_RS14655 | -
rxn05363_c0: 4-methyl-hexanoyl-ACP:malonyl-[acyl-carrier-protein] C-acyltransferase (decarboxylating) | Malonyl-acyl-carrierprotein- + 4-methyl-hexanoyl-ACP => CO2 + ACP + 6-methyl-3-oxo-octanoyl-ACP | cytosol | 2.3.1.0 | DACET_RS15200 and DACET_RS15180 | -
rxn05364_c0: 6-methyl-3-oxo-octanoyl-ACP:NADP+ oxidoreductase | NADPH + H+ + 6-methyl-3-oxo-octanoyl-ACP <=> NADP + 6-methyl-3-hydroxy-octanoyl-ACP | cytosol | 1.1.1.0 | DACET_RS00205 and DACET_RS15190 and DACET_RS10100 | -
rxn05365_c0: 6-methyl-3-hydroxy-octanoyl-ACP hydro-lyase | 6-methyl-3-hydroxy-octanoyl-ACP => H2O + 6-methyl-trans-oct-2-enoyl-ACP | cytosol | 4.2.1.0 | - | -
rxn05434_c0: 6-methyl-trans-oct-2-enoyl-ACP:NAD+ oxidoreductase (A-specific) | NADH + H+ + 6-methyl-trans-oct-2-enoyl-ACP => NAD + 6-methyl-octanoyl-ACP | cytosol | 1.3.1.0 | DACET_RS14655 | -
rxn05367_c0: 6-methyl-octanoyl-ACP:malonyl-[acyl-carrier-protein] C-acyltransferase (decarboxylating) | Malonyl-acyl-carrierprotein- + 6-methyl-octanoyl-ACP => CO2 + ACP + 8-methyl-3-oxo-decanoyl-ACP | cytosol | 2.3.1.0 | DACET_RS15200 and DACET_RS15180 | -
rxn05368_c0: 8-methyl-3-oxo-decanoyl-ACP:NADP+ oxidoreductase | NADPH + H+ + 8-methyl-3-oxo-decanoyl-ACP <=> NADP + 8-methyl-3-hydroxy-decanoyl-ACP | cytosol | 1.1.1.0 | DACET_RS00205 and DACET_RS15190 and DACET_RS10100 | -
rxn05369_c0: 8-methyl-3-hydroxy-decanoyl-ACP hydro-lyase | 8-methyl-3-hydroxy-decanoyl-ACP => H2O + 8-methyl-trans-dec-2-enoyl-ACP | cytosol | 4.2.1.0 | - | -
rxn05435_c0: 8-methyl-trans-dec-2-enoyl-ACP:NAD+ oxidoreductase (A-specific) | NADH + H+ + 8-methyl-trans-dec-2-enoyl-ACP => NAD + 8-methyl-decanoyl-ACP | cytosol | 1.3.1.0 | DACET_RS14655 | -
rxn05371_c0: 8-methyl-decanoyl-ACP:malonyl-[acyl-carrier-protein] C-acyltransferase (decarboxylating) | Malonyl-acyl-carrierprotein- + 8-methyl-decanoyl-ACP => CO2 + ACP + 10-methyl-3-oxo-dodecanoyl-ACP | cytosol | 2.3.1.0 | DACET_RS15200 and DACET_RS15180 | -
rxn05372_c0: 10-methyl-3-oxo-dodecanoyl-ACP:NADP+ oxidoreductase | NADPH + H+ + 10-methyl-3-oxo-dodecanoyl-ACP <=> NADP + 10-methyl-3-hydroxy-dodecanoyl-ACP | cytosol | 1.1.1.0 | DACET_RS10100 and DACET_RS15190 and DACET_RS00205 | -
rxn05373_c0: 10-methyl-3-hydroxy-dodecanoyl-ACP hydro-lyase | 10-methyl-3-hydroxy-dodecanoyl-ACP => H2O + 10-methyl-trans-dodec-2-enoyl-ACP | cytosol | 4.2.1.0 | - | -
rxn05436_c0: 10-methyl-trans-dodec-2-enoyl-ACP:NAD+ oxidoreductase (A-specific) | NADH + H+ + 10-methyl-trans-dodec-2-enoyl-ACP => NAD + 10-methyl-dodecanoyl-ACP | cytosol | 1.3.1.0 | DACET_RS14655 | -
rxn05375_c0: 10-methyl-dodecanoyl-ACP:malonyl-[acyl-carrier-protein] C-acyltransferase (decarboxylating) | Malonyl-acyl-carrierprotein- + 10-methyl-dodecanoyl-ACP => CO2 + ACP + 12-methyl-3-oxo-tetra-decanoyl-ACP | cytosol | 2.3.1.0 | DACET_RS15200 and DACET_RS15180 | -
rxn05376_c0: 12-methyl-3-oxo-tetra-decanoyl-ACP:NADP+ oxidoreductase | NADPH + H+ + 12-methyl-3-oxo-tetra-decanoyl-ACP <=> NADP + 12-methyl-3-hydroxy-tetra-decanoyl-ACP | cytosol | 1.1.1.0 | DACET_RS00205 and DACET_RS15190 and DACET_RS10100 | -
rxn05377_c0: 12-methyl-3-hydroxy-tetra-decanoyl-ACP hydro-lyase | 12-methyl-3-hydroxy-tetra-decanoyl-ACP => H2O + 12-methyl-trans-tetra-dec-2-enoyl-ACP | cytosol | 4.2.1.0 | - | -
rxn05437_c0: 12-methyl-trans-tetra-dec-2-enoyl-ACP:NAD+ oxidoreductase (A-specific) | NADH + H+ + 12-methyl-trans-tetra-dec-2-enoyl-ACP => NAD + 12-methyl-tetra-decanoyl-ACP | cytosol | 1.3.1.0 | DACET_RS14655 | -
rxn05379_c0: 12-methyl-tetra-decanoyl-ACP:malonyl-[acyl-carrier-protein] C-acyltransferase (decarboxylating) | Malonyl-acyl-carrierprotein- + 12-methyl-tetra-decanoyl-ACP => CO2 + ACP + 14-methyl-3-oxo-hexa-decanoyl-ACP | cytosol | 2.3.1.0 | DACET_RS15200 and DACET_RS15180 | -
rxn05380_c0: 14-methyl-3-oxo-hexa-decanoyl-ACP:NADP+ oxidoreductase | NADPH + H+ + 14-methyl-3-oxo-hexa-decanoyl-ACP <=> NADP + 14-methyl-3-hydroxy-hexa-decanoyl-ACP | cytosol | 1.1.1.0 | DACET_RS10100 and DACET_RS15190 and DACET_RS00205 | -
rxn05381_c0: 14-methyl-3-hydroxy-hexa-decanoyl-ACP hydro-lyase | 14-methyl-3-hydroxy-hexa-decanoyl-ACP => H2O + 14-methyl-trans-hexa-dec-2-enoyl-ACP | cytosol | 4.2.1.0 | - | -
rxn05438_c0: 14-methyl-trans-hexa-dec-2-enoyl-ACP:NAD+ oxidoreductase (A-specific) | NADH + H+ + 14-methyl-trans-hexa-dec-2-enoyl-ACP => NAD + 14-methyl-hexa-decanoyl-ACP | cytosol | 1.3.1.0 | DACET_RS14655 | -
rxn00973_c0: citrate hydroxymutase | Citrate <=> Isocitrate | cytosol | 4.2.1.3 | DACET_RS11845 and DACET_RS10215 | -
rxn13783_c0: DNA replication | => DNA replication | cytosol | - | DACET_RS06850 and DACET_RS14480 and DACET_RS14495 and DACET_RS00010 and DACET_RS12040 and DACET_RS03010 and DACET_RS14490 and DACET_RS11165 and DACET_RS06845 and DACET_RS00215 and DACET_RS05985 and DACET_RS00480 and DACET_RS11610 and DACET_RS00040 and DACET_RS04270 and DACET_RS03490 and DACET_RS08810 and DACET_RS08620 and DACET_RS15690 | -
rxn12008_c0: rxn12008 | Isopentenyldiphosphate + all-trans-Heptaprenyl diphosphate => PPi + H+ + Farnesylfarnesylgeraniol | cytosol | 2.5.1.- | DACET_RS06020 | -
rxn12637_c0: aminopeptidase | H2O + gly-asp-L <=> Glycine + L-Aspartate | cytosol | 3.4.13.18 | DACET_RS01980 or DACET_RS00260 or DACET_RS00320 | -
rxn12846_c0: Gly-Phe aminopeptidase | H2O + Gly-Phe <=> Glycine + L-Phenylalanine | cytosol | 3.4.11.2 | DACET_RS01980 or DACET_RS00260 or DACET_RS00320 | -
rxn12641_c0: aminopeptidase | H2O + L-alanylglycine <=> Glycine + L-Alanine | cytosol | 3.4.13.18 | DACET_RS01980 or DACET_RS00260 or DACET_RS00320 | -
rxn12847_c0: Gly-Try aminopeptidase | H2O + Gly-Tyr <=> Glycine + L-Tyrosine | cytosol | 3.4.11.2 | DACET_RS01980 or DACET_RS00260 or DACET_RS00320 | -
rxn12646_c0: aminopeptidase | H2O + Gly-Gln <=> Glycine + L-Glutamine | cytosol | 3.4.13.18 | DACET_RS01980 or DACET_RS00260 or DACET_RS00320 | -
rxn12844_c0: Gly-Cys aminopeptidase | H2O + Gly-Cys <=> Glycine + L-Cysteine | cytosol | 3.4.11.2 | DACET_RS01980 or DACET_RS00260 or DACET_RS00320 | -
rxn12634_c0: methionyl aminopeptidase | H2O + gly-glu-L <=> L-Glutamate + Glycine | cytosol | - | DACET_RS01980 or DACET_RS00260 or DACET_RS00320 | -
rxn01210_c0: 10-Formyltetrahydrofolate:L-glutamate ligase (ADP-forming) | ATP + L-Glutamate + 10-Formyltetrahydrofolate => ADP + Phosphate + H+ + 10-Formyl-THF-L-glutamate | cytosol | 6.3.2.12, 6.3.2.17 | DACET_RS09360 | -
rxn12640_c0: methionyl aminopeptidase | H2O + ala-L-glu-L <=> L-Glutamate + L-Alanine | cytosol | - | DACET_RS01980 or DACET_RS00260 or DACET_RS00320 | -
rxn02339_c0: 4-Hydroxy-L-glutamate:2-oxoglutarate aminotransferase | 2-Oxoglutarate + 4-Hydroxy-L-glutamate <=> L-Glutamate + 4-Hydroxy-2-oxoglutarate | cytosol | 2.6.1.23 | DACET_RS07770 and DACET_RS08300 and DACET_RS13085 and DACET_RS14545 | -
rxn12644_c0: methionyl aminopeptidase | H2O + ala-L-Thr-L <=> L-Alanine + L-Threonine | cytosol | - | DACET_RS01980 or DACET_RS00260 or DACET_RS00320 | -
rxn12639_c0: aminopeptidase | H2O + Ala-Gln <=> L-Alanine + L-Glutamine | cytosol | 3.4.13.18 | DACET_RS01980 or DACET_RS00260 or DACET_RS00320 | -
rxn12633_c0: aminopeptidase | H2O + ala-L-asp-L <=> L-Alanine + L-Aspartate | cytosol | 3.4.13.18 | DACET_RS01980 or DACET_RS00260 or DACET_RS00320 | -
rxn12642_c0: aminopeptidase | H2O + Ala-His <=> L-Alanine + L-Histidine | cytosol | 3.4.13.18 | DACET_RS01980 or DACET_RS00260 or DACET_RS00320 | -
rxn12636_c0: methionyl aminopeptidase | H2O + H+ + met-L-ala-L <=> L-Alanine + L-Methionine | cytosol | - | DACET_RS01980 or DACET_RS00260 or DACET_RS00320 | -
rxn12635_c0: aminopeptidase | H2O + Gly-Met <=> Glycine + L-Methionine | cytosol | 3.4.13.18 | DACET_RS01980 or DACET_RS00260 or DACET_RS00320 | -
rxn12845_c0: Gly-Leu aminopeptidase | H2O + Gly-Leu <=> Glycine + L-Leucine | cytosol | 3.4.11.2 | DACET_RS01980 or DACET_RS00260 or DACET_RS00320 | -
rxn12645_c0: methionyl aminopeptidase | H2O + gly-asn-L <=> Glycine + L-Asparagine | cytosol | - | DACET_RS01980 or DACET_RS00260 or DACET_RS00320 | -
rxn11944_c0: Methyltransferase | S-Adenosyl-homocysteine + H+ + 5-Methyltetrahydropteroyltri-L-glutamate <=> S-Adenosyl-L-methionine + Tetrahydropteroyltri-L-glutamate | cytosol | 2.1.1.- | DACET_RS08195 | -
rxn13085_c0: Spermidine synthase | S-Adenosyl-L-methionine + Putrescine => CO2 + 5-Methylthioadenosine + Spermidine | cytosol | - | - | -
rxn00125_c0: S-Adenosyl-L-methionine hydrolase | H+ + 5-Methylthioadenosine + L-Homoserine => H2O + S-Adenosyl-L-methionine | cytosol | 3.3.1.2 | - | -
rxn10060_c0: NAD kinase (dTTP) | NAD + TTP <=> NADP + H+ + dTDP | cytosol | 2.7.1.23 | DACET_RS09555 | -
rxn12638_c0: methionyl aminopeptidase | H2O + gly-pro-L => Glycine + L-Proline | cytosol | - | DACET_RS01980 or DACET_RS00260 or DACET_RS00320 | -
rxn05248_c0: FACOAL150(anteiso) | ATP + CoA + fa4 => PPi + AMP + fa4coa | cytosol | 6.2.1.3 | DACET_RS05990 and DACET_RS11350 | -
rxn05938_c0: pyruvate ferredoxin oxidoreductase | CO2 + Acetyl-CoA + H+ + Reducedferredoxin <=> CoA + Pyruvate + Oxidizedferredoxin | cytosol | 1.2.7.1 | DACET_RS08495 | -
rxn02185_c0: 2-Acetolactate pyruvate-lyase (carboxylating) | TPP + ALCTT <=> Pyruvate + 2-Hydroxyethyl-ThPP | cytosol | 2.2.1.6 | DACET_RS02085 and DACET_RS02090 | -
rxn03194_c0: (S)-2-Aceto-2-hydroxybutanoate pyruvate-lyase (carboxylating) | 2-Oxobutyrate + 2-Hydroxyethyl-ThPP <=> TPP + 2-Aceto-2-hydroxybutanoate | cytosol | 2.2.1.6 | DACET_RS02085 and DACET_RS02090 | -
rxn05229_c0: NCAIR synthetase and NCAIR mutase | ATP + H2CO3 + AIR => ADP + Phosphate + H+ + 5'-Phosphoribosyl-4-carboxy-5-aminoimidazole | cytosol | - | DACET_RS08910 | -
rxn05450_c0: 14-methyl-trans-pentadec-2-enoyl-ACP:NAD+ oxidoreductase (A-specific) | NADH + H+ + 14-methyl-trans-pentadec-2-enoyl-ACP => NAD + 14-methyl-pentadecanoyl-ACP | cytosol | 1.3.1.0 | DACET_RS14655 | -
rxn09997_c0: 4-amino-5-hydroxymethyl-2-methylpyrimidine synthetase | H2O + AIR <=> 0.5 O2 + Phosphate + H+ + Glycolaldehyde + Toxopyrimidine | cytosol | - | DACET_RS15095 | -
rxn06673_c0: Acetyl-CoA:carbon-dioxide ligase (ADP-forming) | Acetyl-CoA + Carboxybiotin-carboxyl-carrier protein => Malonyl-CoA + Holo-[carboxylase] | cytosol | 6.4.1.2 | DACET_RS09740 and DACET_RS09355 and DACET_RS08880 and DACET_RS09160 | -
rxn05448_c0: 10-methyl-trans-undec-2-enoyl-ACP:NAD+ oxidoreductase (A-specific) | NADH + H+ + 10-methyl-trans-undec-2-enoyl-ACP => NAD + 10-methyl-undecanoyl-ACP | cytosol | 1.3.1.0 | DACET_RS14655 | -
rxn05425_c0: 10-methyl-undecanoyl-ACP:malonyl-[acyl-carrier-protein] C-acyltransferase (decarboxylating) | Malonyl-acyl-carrierprotein- + 10-methyl-undecanoyl-ACP => CO2 + ACP + 12-methyl-3-oxo-tridecanoyl-ACP | cytosol | 2.3.1.0 | DACET_RS15200 and DACET_RS15180 | -
rxn05426_c0: 12-methyl-3-oxo-tridecanoyl-ACP:NADP+ oxidoreductase | NADPH + H+ + 12-methyl-3-oxo-tridecanoyl-ACP <=> NADP + 12-methyl-3-hydroxy-tridecanoyl-ACP | cytosol | 1.1.1.0 | DACET_RS00205 and DACET_RS15190 and DACET_RS10100 | -
rxn05446_c0: 6-methyl-trans-hept-2-enoyl-ACP:NAD+ oxidoreductase (A-specific) | NADH + H+ + 6-methyl-trans-hept-2-enoyl-ACP => NAD + 6-methyl-heptanoyl-ACP | cytosol | 1.3.1.0 | DACET_RS14655 | -
rxn05417_c0: 6-methyl-heptanoyl-ACP:malonyl-[acyl-carrier-protein] C-acyltransferase (decarboxylating) | Malonyl-acyl-carrierprotein- + 6-methyl-heptanoyl-ACP => CO2 + ACP + 8-methyl-3-oxo-nonanoyl-ACP | cytosol | 2.3.1.0 | DACET_RS15200 and DACET_RS15180 | -
rxn05418_c0: 8-methyl-3-oxo-nonanoyl-ACP:NADP+ oxidoreductase | NADPH + H+ + 8-methyl-3-oxo-nonanoyl-ACP <=> NADP + 8-methyl-3-hydroxy-nonanoyl-ACP | cytosol | 1.1.1.0 | DACET_RS00205 and DACET_RS15190 and DACET_RS10100 | -
rxn09562_c0: guanylate kinase (GMP:dATP) | H+ + dATP + GMP <=> GDP + dADP | cytosol | - | DACET_RS07820 | -
rxn13784_c0: RNA transcription | => RNA transcription | cytosol | - | DACET_RS08805 and DACET_RS00175 and DACET_RS15205 and DACET_RS08585 and DACET_RS11470 and DACET_RS02250 and DACET_RS01845 and DACET_RS01840 and DACET_RS06745 and DACET_RS15700 and DACET_RS02005 | -
rxn00058_c0: Ferrocytochrome-c:oxygen oxidoreductase | O2 + 4 H+ + 4 Cytochrome c2+ <=> 2 H2O + 4 Cytochrome c3+ | cytosol | 1.7.2.1, 1.9.3.1 | DACET_RS05055 or DACET_RS05070 or DACET_RS05060 or DACET_RS07720 or DACET_RS07715 or DACET_RS05065 | -
rxn12643_c0: aminopeptidase | H2O + Ala-Leu => L-Alanine + L-Leucine | cytosol | 3.4.13.18 | DACET_RS01980 or DACET_RS00260 or DACET_RS00320 | -
rxn05251_c0: FACOAL170(anteiso) | ATP + CoA + fa12 => PPi + AMP + fa12coa | cytosol | 6.2.1.3 | DACET_RS05990 and DACET_RS11350 | -
rxn13782_c0: Protein biosynthesis | => Protein biosynthesis | cytosol | - | DACET_RS12780 and DACET_RS09880 and DACET_RS13870 and DACET_RS03775 and DACET_RS11590 and DACET_RS09875 and DACET_RS08890 and DACET_RS01905 and DACET_RS01870 and DACET_RS06215 and DACET_RS01930 and DACET_RS07210 and DACET_RS01830 and DACET_RS12230 and DACET_RS01800 and DACET_RS01880 and DACET_RS15250 and DACET_RS11895 and DACET_RS06770 and DACET_RS05120 and DACET_RS01875 and DACET_RS01835 and DACET_RS01960 and DACET_RS01995 and DACET_RS08745 and DACET_RS01855 and DACET_RS01825 and DACET_RS11975 and DACET_RS11460 and DACET_RS08455 and DACET_RS02010 and DACET_RS01925 and DACET_RS01965 and DACET_RS01955 and DACET_RS00165 and DACET_RS11465 and DACET_RS01940 and DACET_RS01990 and DACET_RS15170 and DACET_RS01575 and DACET_RS01910 and DACET_RS09890 and DACET_RS09895 and DACET_RS09865 and DACET_RS06495 and DACET_RS06350 and DACET_RS01920 and DACET_RS00035 and DACET_RS01885 and DACET_RS07215 and DACET_RS11455 and DACET_RS02580 and DACET_RS06840 and DACET_RS11515 and DACET_RS01890 and DACET_RS08945 and DACET_RS01945 and DACET_RS01935 and DACET_RS05520 and DACET_RS01900 and DACET_RS14200 and DACET_RS12220 and DACET_RS04310 and DACET_RS01915 and DACET_RS01895 and DACET_RS01850 and DACET_RS11485 and DACET_RS00170 and DACET_RS00160 and DACET_RS12225 and DACET_RS02000 and DACET_RS13995 and DACET_RS01950 | -
rxn00137_c0: Adenosine 3',5'-bisphosphate 3'-phosphohydrolase | H2O + Adenosine 3-5-bisphosphate => Phosphate + AMP | cytosol | 3.1.3.7 | DACET_RS13890 | -
rxn00547_c0: ATP:D-fructose 6-phosphotransferase | ATP + D-Fructose <=> ADP + H+ + D-fructose-6-phosphate | cytosol | 2.7.1.1, 2.7.1.4 | DACET_RS14850 | -
rxn00559_c0: D-mannose-6-phosphate aldose-ketose-isomerase | D-mannose-6-phosphate <=> D-fructose-6-phosphate | cytosol | 5.3.1.8 | DACET_RS14065 | -
rxn00558_c0: D-glucose-6-phosphate aldose-ketose-isomerase | D-glucose-6-phosphate <=> D-fructose-6-phosphate | cytosol | 5.3.1.9 | DACET_RS06490 | -
rxn09996_c0: teichuronic acid (n=45), unlinked, GalNAc-GlcA repeated | 45 UDPglucuronate + 45 UDP-N-acetyl-D-galactosamine <=> 45 UDP + 45 UMP + teichuronic acid (GlcA + GalNac, 45 repeating unit) | cytosol | - | DACET_RS12100 | -
rxn00265_c0: citrate oxaloacetate-lyase (forming acetate from the pro-S carboxymethyl group of citrate) | Citrate <=> Acetate + Oxaloacetate | cytosol | 4.1.3.6 | DACET_RS07975 or DACET_RS07970 or DACET_RS07985 | -
rxn02187_c0: 2-Acetolactate methylmutase | ALCTT <=> 2-Oxo-3-hydroxyisovalerate | cytosol | 5.4.99.3 | DACET_RS02095 | -
rxn05460_c0: 3-Oxooctodecanoyl-ACP:malonyl-[acyl-carrier-protein] C-acyltransferase (decarboxylating) | hexadecanoyl-acp + Malonyl-acyl-carrierprotein- => CO2 + ACP + 3-Oxooctodecanoyl-ACP | cytosol | 2.3.1.0 | DACET_RS15200 and DACET_RS15180 | -
rxn05461_c0: 3-Hydroxyoctodecanoyl-ACP:NADP+ oxidoreductase | NADPH + H+ + 3-Oxooctodecanoyl-ACP <=> NADP + 3-Hydroxyoctodecanoyl-ACP | cytosol | 1.1.1.0 | DACET_RS10100 and DACET_RS15190 and DACET_RS00205 | -
rxn04132_c0: rxn04132 | H2O + 5-Hydroxyisourate => CO2 + H+ + (R)-Allantoin | cytosol | - | - | -
rxn05247_c0: FACOAL140(ISO) | ATP + CoA + fa1 => PPi + AMP + fa1coa | cytosol | 6.2.1.3 | DACET_RS05990 and DACET_RS11350 | -
rxn05445_c0: 4-methyl-trans-pent-2-enoyl-ACP:NAD+ oxidoreductase (A-specific) | NADH + H+ + 4-methyl-trans-pent-2-enoyl-ACP => NAD + 4-methyl-pentanoyl-ACP | cytosol | 1.3.1.0 | DACET_RS14655 | -
rxn05413_c0: 4-methyl-pentanoyl-ACP:malonyl-[acyl-carrier-protein] C-acyltransferase (decarboxylating) | Malonyl-acyl-carrierprotein- + 4-methyl-pentanoyl-ACP => CO2 + ACP + 6-methyl-3-oxo-heptanoyl-ACP | cytosol | 2.3.1.0 | DACET_RS15200 and DACET_RS15180 | -
rxn05414_c0: 6-methyl-3-oxo-heptanoyl-ACP:NADP+ oxidoreductase | NADPH + H+ + 6-methyl-3-oxo-heptanoyl-ACP <=> NADP + 6-methyl-3-hydroxy-heptanoyl-ACP | cytosol | 1.1.1.0 | DACET_RS10100 and DACET_RS15190 and DACET_RS00205 | -
rxn05449_c0: 12-methyl-trans-tridec-2-enoyl-ACP:NAD+ oxidoreductase (A-specific) | NADH + H+ + 12-methyl-trans-tridec-2-enoyl-ACP => NAD + 12-methyl-tridecanoyl-ACP | cytosol | 1.3.1.0 | DACET_RS14655 | -
rxn05429_c0: 12-methyl-tridecanoyl-ACP:malonyl-[acyl-carrier-protein] C-acyltransferase (decarboxylating) | Malonyl-acyl-carrierprotein- + 12-methyl-tridecanoyl-ACP => CO2 + ACP + 14-methyl-3-oxo-pentadecanoyl-ACP | cytosol | 2.3.1.0 | DACET_RS15200 and DACET_RS15180 | -
rxn05430_c0: 14-methyl-3-oxo-pentadecanoyl-ACP:NADP+ oxidoreductase | NADPH + H+ + 14-methyl-3-oxo-pentadecanoyl-ACP <=> NADP + 14-methyl-3-hydroxy-pentadecanoyl-ACP | cytosol | 1.1.1.0 | DACET_RS10100 and DACET_RS15190 and DACET_RS00205 | -
rxn00743_c0: Glycerone phosphate phosphohydrolase (alkaline optimum) | H2O + Glycerone-phosphate => Phosphate + Glycerone | cytosol | 3.1.3.1, 3.1.3.2 | DACET_RS04515 | -
rxn10202_c0: glycerol-3-phosphate: acyl-coa acyltransferase (16:0) | H+ + Glycerol-3-phosphate + Palmitoyl-CoA => CoA + 1-hexadecanoyl-sn-glycerol 3-phosphate | cytosol | 2.3.1.15 | DACET_RS15175 and DACET_RS06635 | -
rxn10211_c0: palmitoyl-1-acylglycerol-3-phosphate O-acyltransferase | Palmitoyl-CoA + 1-hexadecanoyl-sn-glycerol 3-phosphate => CoA + 1,2-dihexadecanoyl-sn-glycerol 3-phosphate | cytosol | 2.3.1.51 | DACET_RS07230 and DACET_RS14985 | -
rxn05252_c0: FACOAL170(ISO) | ATP + CoA + fa11 => PPi + AMP + fa11coa | cytosol | 6.2.1.3 | DACET_RS05990 and DACET_RS11350 | -
rxn05249_c0: FACOAL150(ISO) | ATP + CoA + fa3 => PPi + AMP + fa3coa | cytosol | 6.2.1.3 | DACET_RS05990 and DACET_RS11350 | -
rxn01241_c0: Dihydrolipoamide:NAD+ oxidoreductase | NAD + Dihydrolipoamide <=> NADH + H+ + Lipoamide | cytosol | 1.8.1.4 | DACET_RS07235 | -
rxn05447_c0: 8-methyl-trans-non-2-enoyl-ACP:NAD+ oxidoreductase (A-specific) | NADH + H+ + 8-methyl-trans-non-2-enoyl-ACP => NAD + 8-methyl-nonanoyl-ACP | cytosol | 1.3.1.0 | DACET_RS14655 | -
rxn05421_c0: 8-methyl-nonanoyl-ACP:malonyl-[acyl-carrier-protein] C-acyltransferase (decarboxylating) | Malonyl-acyl-carrierprotein- + 8-methyl-nonanoyl-ACP => CO2 + ACP + 10-methyl-3-oxo-undecanoyl-ACP | cytosol | 2.3.1.0 | DACET_RS15200 and DACET_RS15180 | -
rxn05422_c0: 10-methyl-3-oxo-undecanoyl-ACP:NADP+ oxidoreductase | NADPH + H+ + 10-methyl-3-oxo-undecanoyl-ACP <=> NADP + 10-methyl-3-hydroxy-undecanoyl-ACP | cytosol | 1.1.1.0 | DACET_RS10100 and DACET_RS15190 and DACET_RS00205 | -
rxn05740_c0: 1,4-alpha-glucan-branching enzyme | Phosphate + Glycogen <=> Glucose-1-phosphate + glycogen(n-1) | cytosol | - | DACET_RS06790 | -
rxn04133_c0: rxn04133 | H2O + 5-Hydroxyisourate => CO2 + H+ + Allantoin | cytosol | - | - | -
rxn11937_c0: Nitrogen:(NAD) oxidoreductase (N2O-forming) | NADH + H+ + Nitrous oxide => H2O + NAD + N2 | cytosol | 1.7.99.6 | DACET_RS04730 | -
rxn00231_c0: Acetamide amidohydrolase | H2O + Acetamide => NH3 + Acetate | cytosol | 3.5.1.4 | DACET_RS15500 | -
rxn06526_c0: protein-dithiol:NADP+ oxidoreductase | NADP + Protein dithiol <=> NADPH + H+ + Protein disulfide | cytosol | 1.8.1.8 | DACET_RS01315 | -
rxn05464_c0: trans-Octodec-2-enoyl-ACP:NAD+ oxidoreductase (A-specific) | NADH + H+ + trans-Octodec-2-enoyl-ACP => NAD + Octodecanoyl-ACP | cytosol | 1.3.1.0 | DACET_RS14655 | -
rxn04675_c0: menaquinone biosynthesis protein-related | 2-Oxoglutarate + H+ + Isochorismate => CO2 + Pyruvate + SHCHC | cytosol | 2.5.1.64, 4.1.1.71, 4.1.3.- | - | -
rxn12225_c0: 2-octaprenylphenol hydroxylase | O2 + 2 2-Octaprenylphenol => 2 2-Octaprenyl-6-hydroxyphenol | cytosol | - | - | -
rxn10336_c0: stearoyl-cardiolipin synthase | 2 Phosphatidylglycerol dioctadecanoyl => Glycerol + Stearoylcardiolipin (B. subtilis) | cytosol | - | - | -
rxn12224_c0: 2-octaprenyl-6-methoxyphenol hydroxylase | O2 + 2-Octaprenyl-6-methoxyphenol => H2O + 2-Octaprenyl-6-methoxy-1,4-benzoquinone | cytosol | - | - | -
rxn07438_c0: peptide-methionine:thioredoxin-disulfide S-oxidoreductase | H2O + trdox + Peptide-L-methionine <=> trdrd + Peptide-L-methionine (R)-S-oxide | cytosol | 1.8.4.12 | DACET_RS12690 | -
rxn09296_c0: hydrogen peroxide reductase (thioredoxin) | H2O2 + trdrd => 2 H2O + trdox | cytosol | 1.11.1.- | DACET_RS10715 and DACET_RS06390 | -